Cardiolipin Biosynthesis CL(18:1(9Z)/16:0/22:5(4Z,7Z,10Z,13Z,16Z)/18:1(11Z)) (SMP0070806, PW071822)

Organism: Mus musculus
Category: Metabolite Pathway / Metabolic
Propagated by homology from SMP0028910

Description:
Cardiolipin (CL) is an important component of the inner mitochondrial membrane where it constitutes about 20% of the total lipid composition. It is essential for the optimal function of numerous enzymes that are involved in mitochondrial energy metabolism (Wikipedia). Cardiolipin biosynthesis occurs mainly in the mitochondria, but there also exists an alternative synthesis route for CDP-diacylglycerol that takes place in the endoplasmic reticulum. This second route may supplement this pathway. All membrane-localized enzymes are coloured dark green in the image. First, dihydroxyacetone phosphate (or glycerone phosphate) from glycolysis is used by the cytosolic enzyme glycerol-3-phosphate dehydrogenase [NAD(+)] to synthesize sn-glycerol 3-phosphate. Second, the mitochondrial outer membrane enzyme glycerol-3-phosphate acyltransferase esterifies an acyl-group to the sn-1 position of sn-glycerol 3-phosphate to form 1-acyl-sn-glycerol 3-phosphate (lysophosphatidic acid or LPA). Third, the enzyme 1-acyl-sn-glycerol-3-phosphate acyltransferase converts LPA into phosphatidic acid (PA or 1,2-diacyl-sn-glycerol 3-phosphate) by esterifying an acyl-group to the sn-2 position of the glycerol backbone. PA is then transferred to the inner mitochondrial membrane to continue cardiolipin synthesis. Fourth, magnesium-dependent phosphatidate cytidylyltransferase catalyzes the conversion of PA into CDP-diacylglycerol. Fifth, CDP-diacylglycerol--glycerol-3-phosphate 3-phosphatidyltransferase synthesizes phosphatidylglycerophosphate (PGP). Sixth, phosphatidylglycerophosphatase and protein-tyrosine phosphatase dephosphorylates PGP to form phosphatidylglycerol (PG). Last, cardiolipin synthase catalyzes the synthesis of cardiolipin by transferring a phosphatidyl group from a second CDP-diacylglycerol to PG. It requires a divalent metal cation cofactor.

Proteins:
Glycerol-3-phosphate acyltransferase 1, mitochondrial (Gpam, Q61586); Phosphatidylglycerophosphatase and protein-tyrosine phosphatase 1 (Ptpmt1, Q66GT5); CDP-diacylglycerol--glycerol-3-phosphate 3-phosphatidyltransferase, mitochondrial (Pgs1, Q8BHF7); Phosphatidate cytidylyltransferase 2 (Cds2, Q99L43); 1-acyl-sn-glycerol-3-phosphate acyltransferase epsilon (Agpat5, Q9D1E8); Cardiolipin synthase (CMP-forming) (Crls1, Q80ZM8); Glycerol-3-phosphate dehydrogenase [NAD(+)], cytoplasmic (Gpd1, P13707)

Metabolites:
CDP-DG(18:1(9Z)/16:0); CDP-DG(22:5(4Z,7Z,10Z,13Z,16Z)/18:1(11Z)); CL(18:1(9Z)/16:0/22:5(4Z,7Z,10Z,13Z,16Z)/18:1(11Z)); Coenzyme A; Cytidine monophosphate; Cytidine triphosphate; Dihydroxyacetone phosphate; Glycerol 3-phosphate; Hydrogen Ion; LPA(18:1(9Z)/0:0); NAD; NADH; Oleoyl-CoA; PA(18:1(9Z)/16:0); PG(18:1(9Z)/16:0); PGP(18:1(9Z)/16:0); Palmityl-CoA; Phosphate; Pyrophosphate; Water

Reactions and transport:
1. NADH + Dihydroxyacetone phosphate + Hydrogen Ion => NAD + Glycerol 3-phosphate; enzyme: Glycerol-3-phosphate dehydrogenase [NAD(+)], cytoplasmic (Gpd1)
2. Oleoyl-CoA + Glycerol 3-phosphate => Coenzyme A + LPA(18:1(9Z)/0:0); enzyme: Glycerol-3-phosphate acyltransferase 1, mitochondrial (Gpam)
3. LPA(18:1(9Z)/0:0) + Palmityl-CoA => Coenzyme A + PA(18:1(9Z)/16:0); enzyme: 1-acyl-sn-glycerol-3-phosphate acyltransferase epsilon (Agpat5)
4. Transport: PA(18:1(9Z)/16:0) [Mitochondrial Outer Membrane] => PA(18:1(9Z)/16:0) [Mitochondrial Inner Membrane]
5. PA(18:1(9Z)/16:0) + Cytidine triphosphate => CDP-DG(18:1(9Z)/16:0) + Pyrophosphate; enzyme: Phosphatidate cytidylyltransferase 2 (Cds2); EC 2.7.7.41
6. CDP-DG(18:1(9Z)/16:0) + Glycerol 3-phosphate => Cytidine monophosphate + PGP(18:1(9Z)/16:0); enzyme: CDP-diacylglycerol--glycerol-3-phosphate 3-phosphatidyltransferase, mitochondrial (Pgs1); EC 2.7.8.5
7. PGP(18:1(9Z)/16:0) + Water => PG(18:1(9Z)/16:0) + Phosphate; enzyme: Phosphatidylglycerophosphatase and protein-tyrosine phosphatase 1 (Ptpmt1)
8. CDP-DG(22:5(4Z,7Z,10Z,13Z,16Z)/18:1(11Z)) + PG(18:1(9Z)/16:0) => Cytidine monophosphate + CL(18:1(9Z)/16:0/22:5(4Z,7Z,10Z,13Z,16Z)/18:1(11Z)); enzyme: Cardiolipin synthase (CMP-forming) (Crls1)

Linked pathways:
Glycolysis via Dihydroxyacetone phosphate

References:
PMID 22409430